1262741.0 (lanl/friendlyNets): Cysteine and methionine metabolism
Organism: Bacteroides sp. CAG:530
16 reactions and 13 genes.
The model file names no subsystems; reactions are grouped by the subsystem or pathway that their identifiers have in BiGG, VMH, KEGG or MetaCyc, so a group may be only a fragment of its pathway.

1. acetyl-CoA:L-serine O-acetyltransferase, EC 2.3.1.30
   Acetyl-CoA + L-Serine → CoA + O-Acetyl-L-serine  (cytosol)
   Genes: CDA77619.1 or CDA74858.1

2. O3-acetyl-L-serine:hydrogen-sulfide 2-amino-2-carboxyethyltransferase, EC 2.5.1.47, 2.5.1.65
   H2S + O-Acetyl-L-serine → Acetate + L-Cysteine  (cytosol)
   Genes: CDA77617.1

3. O3-Acetyl-L-serine acetate-lyase (adding hydrogen sulfide), EC 2.5.1.47, 2.5.1.48
   S-sulfocysteine + Acetate + H+ → H2S2O3 + O-Acetyl-L-serine  (cytosol)

4. O-acetyl-L-homoserine acetate-lyase (L-homocysteine forming)
   O-Acetyl-L-homoserine + H2S2O3 + trdrd → Acetate + H+ + Sulfite + Homocysteine + trdox  (cytosol)
   Genes: CDA76056.1 or CDA78106.1

5. 5-Methyltetrahydrofolate:L-homocysteine S-methyltransferase, EC 2.1.1.13
   Homocysteine + 5-Methyltetrahydrofolate ⇌ L-Methionine + Tetrahydrofolate  (cytosol)
   Genes: CDA74624.1 or CDA76839.1

6. ATP:L-methionine S-adenosyltransferase, EC 2.5.1.6
   L-Methionine + H2O + ATP → S-Adenosyl-L-methionine + Phosphate + PPi + H+  (cytosol)
   Genes: CDA78075.1

7. L-methionine:oxidized-thioredoxin S-oxidoreductase, EC 1.8.4.13, 1.8.4.14
   H2O + L-Methionine + trdox ⇌ L-Methionine S-oxide + trdrd  (cytosol)
   Genes: CDA77742.1

8. L-Cysteine:2-oxoglutarate aminotransferase, EC 2.6.1.1, 2.6.1.3
   2-Oxoglutarate + L-Cysteine ⇌ Mercaptopyruvate + L-Glutamate  (cytosol)
   Genes: CDA75026.1 or CDA75310.1

9. O-Succinyl-L-homoserine succinate-lyase (adding cysteine), EC 2.5.1.48, 4.2.99.9
   L-Cysteine + O-Succinyl-L-homoserine ⇌ (2R)-2-azaniumyl-4-{[(2R)-2-azaniumyl-2-carboxylatoethyl]sulfanyl}butanoate + Succinate + H+  (cytosol)
   Genes: CDA76056.1 or CDA78106.1

10. Methylthioadenosine methylthioribohydrolase, EC 3.2.2.16, 3.2.2.9
   5-Methylthioadenosine + H2O ⇌ Adenine + 5-Methylthio-D-ribose  (cytosol)
   Genes: CDA77433.1 and CDA77433.1

11. S-Adenosyl-L-homocysteine homocysteinylribohydrolase, EC 3.2.2.9
   S-Adenosyl-homocysteine + H2O ⇌ Adenine + S-Ribosylhomocysteine  (cytosol)
   Genes: CDA77433.1

12. O-acetyl-L-homoserine:hydrogen sulfide S-(3-amino-3-carboxypropyl)transferase, EC 2.5.1.49, 4.2.99.10
   H2S + O-Acetyl-L-homoserine → Acetate + Homocysteine  (cytosol)
   Genes: CDA76056.1 or CDA78106.1

13. Succinyl-CoA:L-homoserine O-succinyltransferase, EC 2.3.1.46
   Succinyl-CoA + L-Homoserine → CoA + O-Succinyl-L-homoserine  (cytosol)
   Genes: CDA75851.1

14. O4-succinyl-L-homoserine:hydrogen sulfide S-(3-amino-3-carboxypropyl)transferase, EC 2.5.1.-, 2.5.1.48
   O-Succinyl-L-homoserine + H2S → Succinate + Homocysteine  (cytosol)
   Genes: CDA76056.1 or CDA78106.1

15. S-Adenosyl-L-homocysteine hydrolase, EC 3.3.1.1
   H2O + S-Adenosyl-homocysteine → Homocysteine + Adenosine  (cytosol)

16. Coenzyme A:oxidized-glutathione oxidoreductase, EC 1.8.4.3
   L-Cystine + Sulfate → L-Cysteine + S-sulfocysteine  (cytosol)

Genes: CDA77619.1, CDA74858.1, CDA77433.1, CDA77617.1, CDA76056.1, CDA78106.1, CDA78075.1, CDA75026.1, CDA75310.1, CDA77742.1, CDA74624.1, CDA76839.1, CDA75851.1